Cardiolipin Biosynthesis CL(8:0/18:0/21:0/22:0) (SMP0319833, PW325503)

Organism: Mus musculus
Category: Metabolite Pathway / Metabolic
Propagated by homology from PW241226

Summary
Cardiolipin (CL) is an important component of the inner mitochondrial membrane where it constitutes about 20% of the total lipid composition. It is essential for the optimal function of numerous enzymes that are involved in mitochondrial energy metabolism (Wikipedia). Cardiolipin biosynthesis occurs mainly in the mitochondria, but there also exists an alternative synthesis route for CDP-diacylglycerol that takes place in the endoplasmic reticulum. This second route may supplement this pathway. All membrane-localized enzymes are coloured dark green in the image. First, dihydroxyacetone phosphate (or glycerone phosphate) from glycolysis is used by the cytosolic enzyme glycerol-3-phosphate dehydrogenase [NAD(+)] to synthesize sn-glycerol 3-phosphate. Second, the mitochondrial outer membrane enzyme glycerol-3-phosphate acyltransferase esterifies an acyl-group to the sn-1 position of sn-glycerol 3-phosphate to form 1-acyl-sn-glycerol 3-phosphate (lysophosphatidic acid or LPA). Third, the enzyme 1-acyl-sn-glycerol-3-phosphate acyltransferase converts LPA into phosphatidic acid (PA or 1,2-diacyl-sn-glycerol 3-phosphate) by esterifying an acyl-group to the sn-2 position of the glycerol backbone. PA is then transferred to the inner mitochondrial membrane to continue cardiolipin synthesis. Fourth, magnesium-dependent phosphatidate cytidylyltransferase catalyzes the conversion of PA into CDP-diacylglycerol. Fifth, CDP-diacylglycerol--glycerol-3-phosphate 3-phosphatidyltransferase synthesizes phosphatidylglycerophosphate (PGP). Sixth, phosphatidylglycerophosphatase and protein-tyrosine phosphatase dephosphorylates PGP to form phosphatidylglycerol (PG). Last, cardiolipin synthase catalyzes the synthesis of cardiolipin by transferring a phosphatidyl group from a second CDP-diacylglycerol to PG. It requires a divalent metal cation cofactor.

Reactions among these elements
1. Dihydroxyacetone phosphate + NADH => Glycerol 3-phosphate + NAD; catalysed by Glycerol-3-phosphate dehydrogenase [NAD(+)], cytoplasmic (Gpd1)
2. Octanoyl-CoA + Glycerol 3-phosphate => Coenzyme A + LysoPA(8:0/0:0); catalysed by Glycerol-3-phosphate acyltransferase (Gpam)
3. LysoPA(8:0/0:0) + Stearoyl-CoA => Coenzyme A + PA(8:0/18:0); catalysed by 1-Acyl-sn-glycerol-3-phosphate acyltransferase epsilon

Proteins
Glycerol-3-phosphate dehydrogenase [NAD(+)], cytoplasmic (Gpd1, P13707); Glycerol-3-phosphate dehydrogenase [NAD(+)], cytoplasmic (Gpd1, Q5DTS5); 1-Acyl-sn-glycerol-3-phosphate acyltransferase epsilon (Agpat5, Q9D1E8); 1-acyl-sn-glycerol-3-phosphate acyltransferase epsilon (Agpat5, Q8CGN6); Phosphatidate cytidylyltransferase 2 (Cds2, Q99L43); Phosphatidate cytidylyltransferase 2 (Cds2, Q6NSU1); CDP-diacylglycerol--glycerol-3-phosphate 3-phosphatidyltransferase, mitochondrial (Pgs1, Q8BHF7); CDP-diacylglycerol--glycerol-3-phosphate 3-phosphatidyltransferase, mitochondrial (Pgs1, Q8R4R7); Phosphatidylglycerophosphatase and protein-tyrosine phosphatase 1 (Ptpmt1, Q66GT5); Phosphatidylglycerophosphatase and protein-tyrosine phosphatase 1 (Ptpmt1, Q9D622); Glycerol-3-phosphate acyltransferase; Cardiolipin synthase

Genes in the diagram
Gpam, Crls1

Metabolites
Cytidine monophosphate; Cytidine triphosphate; Dihydroxyacetone phosphate; Glycerol 3-phosphate; LysoPA(8:0/0:0); NAD; NADH; Octanoyl-CoA; PA(8:0/18:0); PG(16:0/16:0); Stearoyl-CoA

References
PMID 3027100, PMID 3755721, PMID 3015943, PMID 1721057, PMID 16682971, PMID 16141072